reduced_model_S42 (LewisLabUCSD/iCHO3K): EXTRACELLULAR EXCHANGE
Organism: an organism or community that the file does not name
242 reactions.

Boundary reactions, extracellular space, both ways: cholesteryl docosahexanoate, cholesterol-ester (22:6, delta 4,7,10,13,16,19); 11-deoxycortisol; 11-deoxycorticosterone; 17alpha-hydroxypregnenolone; 1-alpha,25-dihydroxyvitamin d3; 3-Hydroxydecanedioic acid; 7-ketolithocholate; 5alpha-pregnane-3,20-dione; 2-methoxyestrone; 2-methoxyestradiol-17beta; chenodeoxycholic acid-3glucuronide, cdca-3g; 17alpha-hydroxypregnenolone sulfate; 11-Dehydro-thromboxane B2; 5alpha-androstane-3alpha,17beta-diol; allopregnanolone; 7,8-dihydrobiopterin; 5,15-dihete; deoxycholic acid-24glucuronide, cda-24g; dopamine-3-o-glucuronide; dopamine-4-o-glucuronide; 16alpha-hydroxydehydroepiandrosterone; 5-s-cysteinylglycine dopa; glutarate; ldl (low-density lipoprotein); ldl-remnant (low-density lipoprotein); homovanillate; lithocholic acid-24glucuronide, cdca-24g; lithocholic acid-3glucuronide, cdca-3g; n-acetylneuraminate; n-acetylneuraminosyl-d-galactosyl-n-acetyl-d-galactosaminyl-(n-acetylneuraminosyl)-d-galactosyl-d-glucosylceramide dianion; gd2; gm1b; keto-phenylpyruvate; pregnenolone; 5beta-cholestane-3alpha,7alpha,26-triol; 10-formyltetrahydrofolate; 10-formyltetrahydrofolate-[glu](7); 1 methylnicotinamide c7h9n2o; 2 hydroxybutyrate c4h7o3; 2-hydroxyphenylacetate; 3,4-dihydroxyphenylethyleneglycol; 3,4-dihydroxy-l-phenylalanine; L-Dopa; 3',5'-cyclic gmp; 4-aminobutanoate; 4-aminobutanal; 4hdebrisoquine c; trans 4 hydroxy l proline c5h9no3; 4-methylpentanal; 4mtolbutamide c; 5alpha-dihydrotestosterone glucuronide; 5-formyltetrahydrofolate; 5-methyltetrahydrofolate; heptaglutamyl folate (dhf); heptaglutamyl folate (thf); Acetone; n-acetyl-d-glucosamine; adp c10h12n5o10p2; 1-alkyl 2-lysoglycerol 3-phosphocholine; beta-alanine; d-alanyl-d-alanine; aldstrn c; androsterone glucuronide; antipyrene c; aquacob(iii)alamin; l-arabinose; l-argininium(1+); d-aspartate(1-); (r)-3-hydroxybutanoate; bilirubin beta-diglucuronide; biocyt c; biotin; beta-tocopherol; (5z,9e,14z)-(8xi,11r,12s)-11,12-epoxy-8-hydroxyicosa-5,9,14-trienoate; camp c10h11n5o6p; alloxan; alpha-Cehc; gama-carboxyethyl-hydroxychroman; hypothiocyanite; hypochlorous acid; alpha-cehc-glucuronide; gama-cehc-glucuronide; chloride; cmp c9h12n3o8p; carbon monoxide; coumarin; 2h-1-benzopyran-2-one; coproporphyrinogen i; creatine cytosol; cervonic acid, c22:6 n-3; chondroitin sulfate e (galnac4,6dis-glca) proteoglycan; hydrogen cyanide; deoxycholate; debrisoquine c; dgmp c10h12n5o7p; dgtp c10h12n5o13p3; 3alpha,7alpha-dihydroxy-5beta-cholestanate; 7,8-dihydrofolate; digalactosylceramidesulfate; dmantipyrine c; 2,6 dimethylheptanoyl carnitine; ebastine c; hydroxylated ebastine; 17beta-estradiol 3-glucosiduronic acid; 16-glucuronide-estriol; estrone 3-glucosiduronic acid; ethanol; fmn c17h19n4o9p; iv3-a-neuac,iii3-a-fuc-nlc4cer; iv3-a-neu5ac,iii4-a-fuc-lc4cer; (gal)4 (glc)1 (glcnac)3 (lfuc)3 (cer)1 (13 - 14); gal-glcnac-gal globoside; (gal)4 (glc)1 (glcnac)2 (lfuc)1 (cer)1 (14); galactitol; d-glucosamine; d-glucuronate; gamma-glutamyl-beta-cyanoalanine; glycine betaine; (s)-glycerate; glycylglycine c4h8n2o3; glycylleucine; glycylproline; glycylsarcosine; gq1balpha; oxidized glutathione; gtp c10h12n5o14p3; guanine; apoa1; chitobiose; 3-keto-beta-d-galactose; lactose-6p; galactosylglycerol; 3-ketolactose; uroporphyrinogen i(8-); gamma-glutamyl-3-aminopropiononitrile; gm4-pool; gm2-pool; gm1-pool; lithocholate; prostaglandin a2; prostaglandin e3; umbelliferone; 7-hydroxy-2h-1-benzopyran-2-one; l-histidine; hypoxanthine; iodide; l-iduronate; idp c10h11n4o11p2; l-isoleucine; imp c10h11n4o8p; indole 3 acetate c10h8no2; keratan sulfate i; (r)-lactate.

Boundary reactions, extracellular space, both ways: l-cystine; leukotriene b4(1-); leukotriene c4 er; leucylleucine; limnen c; l-kynurenine; Linoleic Acid; maltopentaose; d-mannose; l-methionine; n-acetyl-beta-d-glucosaminyl-1,2-alpha-d-mannosyl-1,3-(n-acetyl-beta-d-glucosaminyl-1,2-alpha-d-mannosyl-1,6)-(n-acetyl-beta-d-glucosaminyl-1,4)-beta-d-mannosyl-1,4-n-acetyl-beta-d-glucosaminyl-r; nicotinamide; naphthalene; o2; 9-o-acetylated gd3; 9-o-acetylated gt3; hydroxide ion ho; naphthalene epoxide; oxalate; 1-alkyl 2-acteylglycerol 3-phosphocholine; peptidyl-l-lysine; perillyl alcohol; phytanic acid; l-prolinylglycine; prostaglandin-b1; 5-phospho-alpha-d-ribose 1-diphosphate; ubiquinone-10; all-trans-retinol; retinoate; d-ribose; riboflavin c17h20n4o6; pa6; (s)-3-sulfonatolactate(2-); triglyceride; d-tagatose; taurodeoxycholate; thiamin monophosphate; thiamin triphosphate c12h16n4o10p3s; l-threonine; thymine c5h6n2o2; l-thyroxine; tolbutamide c; triiodothyronine; l-tryptophan; testosterone 3-glucosiduronic acid; ump c9h11n2o9p; uracil; urate c5h4n4o3; urea ch4n2o; Uridine 5'-triphosphate; l-valine; calciol; (+)-vitamin d3; omega hydroxy dodecanoate (n-c12:0); omega hydroxy tetradecanoate (n-c14:0); cholesterol ester; choline c5h14no; cholate c; 1-timnodnoyl-cholesterol, cholesterol-ester (20:5, delta 5,8,11,14,17); 1-gamma-linolenoyl-cholesterol, cholesterol-ester (18:3, delta 6, 9, 12); 7alpha,12alpha-dihydroxycholest-4-en-3-one; 17alpha-hydroxyprogesterone; 5alpha-androstane-3,17-dione; androst-4-ene-3,17-dione; n(1)-acetylspermidine; 2-hydroxyestradiol-17beta; cholic acid-24glucuronide, ca-24g; chenodeoxycholic acid-24glucuronide, cdca-24g; 5-s-glutathionyl-dopamine; 21-hydroxyallopregnanolone; (+-)-5-hydroxy-6e,8z,11z,14z,17z-eicosapentaenoic acid; 18r-hydroxy-5z,8z,11z,14z,16e-eicosapentaenoic acid; deoxycholic acid-3glucuronide, cda-3g; hyocholic acid-24glucuronide, hca-24g; hyocholic acid-6glucuronide, hca-6g; hyodeoxycholic acid-24glucuronide, hdca-24g; hyodeoxycholic acid-6glucuronide, hdca-6g; n-acetyl-d-galactosamine; hdl (high-density lipoprotein); hdl-remnant (high-density lipoprotein); pregnenolone sulfate; 3-Hydroxy-Adipate; 7z,10z-hexadecadienoic acid; 3-hydroxy butyryl carnitine; 3-hydroxydodecanoylcarnitine; 3-hydroxydecanoylcarnitine; 3-hydroxyhexadecanoylcarnitine; 3-hydroxy-tetradecanoyl carnitine; tiglyl carnitine; (e)-2-methylbut-2-enoyl carnitin; isovaleryl carnitine; (z,z,z)-7,10,13-hexadecatrienoic acid; trans-delta-2-heptadecanoic acid; trans,cis,cis-2,11,14-eicosatrienoic acid.